Exchange and demand reactions in an organism or community that the file does not name
Subsystem of model (chan-csu/OptForce_Bdoh), a genome-scale metabolic model of an organism or community that the file does not name. It holds 82 reactions.

Boundary reactions, no compartment, leaves the system: x_FORMATE; x_SUC; x_FUM; x_ACET; x_D-LACTATE; x_ACETYL-COA; x_CO-A; x_propane-1,2-diol; x_SULFATE; x_ATP; x_ADP; x_GLT; x_ARABINOSE; x_ETOH; x_BUTANEDIOL; x_CARBON-DIOXIDE; x_BUTANOL; x_BETA-D-FRUCTOSE; x_GLC; x_RHAMNOSE; x_D-Ribose; x_D-Xylose; x_NITROGEN-MOLECULE; x_NITRATE; x_NITRITE; x_GLYCOL; x_CPD-15999; x_CO+2; x_PPI; x_P3I; x_CH33ADO; x_ADENOSYL-HOMO-CYS; x_STEARATE; x_METHYLENE_HEXADECANOATE; x_DUM-DUM; x_GLN; x_MET; x_SER; x_L-ASPARTATE; x_L-ALPHA-ALANINE; x_LYS; x_ARG; x_ASN; x_TRP; x_PHE; x_TYR; x_CYS; x_GLY; x_LEU; x_HIS; x_VAL; x_PRO; x_THR; x_ILE; x_CTP; x_GTP; x_UTP; x_DATP; x_DCTP; x_DGTP; x_TTP; x_NAD; x_NADP; x_PETROSELINATE; x_PALMITATE; x_MYRISTATE; x_PALMITOLEATE; x_FAD; x_FMN; x_THF-GLU-N; x_Peptidoglycan-dimer(tetrapeptide); x_CPD-12231; x_glycerol_teichoic_acid; x_BIOMASS.
Boundary reactions, no compartment, both ways: x_Pi; x_PROTON; x_WATER; x_HS; x_NIACINE; x_AMMONIA.
Boundary reactions, no compartment, enters the system: x_CARBON-MONOXIDE; x_HYDROGEN-MOLECULE.